Organism: Homo sapiens
Category: Metabolic

## Steps
1. NADH + Dihydroxyacetone phosphate + Hydrogen Ion => NAD + Glycerol 3-phosphate; enzyme: Glycerol-3-phosphate dehydrogenase [NAD(+)], cytoplasmic (GPD1)
2. Oleoyl-CoA + Glycerol 3-phosphate => Coenzyme A + LPA(18:1(9Z)/0:0); enzyme: Glycerol-3-phosphate acyltransferase 1, mitochondrial (GPAM)
3. LPA(18:1(9Z)/0:0) + Meadoyl-CoA => Coenzyme A + PA(18:1(9Z)/20:3(5Z,8Z,11Z)); enzyme: 1-acyl-sn-glycerol-3-phosphate acyltransferase alpha (AGPAT1)
4. PA(18:1(9Z)/20:3(5Z,8Z,11Z)) + Water => DG(18:1(9Z)/20:3(5Z,8Z,11Z)/0:0) + Phosphate; enzyme: Phosphatidate phosphatase LPIN1 (LPIN1)
5. DG(18:1(9Z)/20:3(5Z,8Z,11Z)/0:0) + Adrenoyl-CoA => Coenzyme A + TG(18:1(9Z)/20:3(5Z,8Z,11Z)/22:4(7Z,10Z,13Z,16Z)); enzyme: Diacylglycerol O-acyltransferase 1 (DGAT1)

## Linked pathways
Glycolysis via Dihydroxyacetone phosphate

## Proteins
Glycerol-3-phosphate acyltransferase 1, mitochondrial (GPAM, Q9HCL2); Glycerol-3-phosphate dehydrogenase [NAD(+)], cytoplasmic (GPD1, P21695); 1-acyl-sn-glycerol-3-phosphate acyltransferase alpha (AGPAT1, Q99943); Diacylglycerol O-acyltransferase 1 (DGAT1, O75907); Phosphatidate phosphatase LPIN1 (LPIN1, Q14693)

## Metabolites
Adrenoyl-CoA; Coenzyme A; DG(18:1(9Z)/20:3(5Z,8Z,11Z)/0:0); Dihydroxyacetone phosphate; Glycerol 3-phosphate; Hydrogen Ion; LPA(18:1(9Z)/0:0); Meadoyl-CoA; NAD; NADH; Oleoyl-CoA; PA(18:1(9Z)/20:3(5Z,8Z,11Z)); Phosphate; TG(18:1(9Z)/20:3(5Z,8Z,11Z)/22:4(7Z,10Z,13Z,16Z)); Water

## Summary
A triglyceride (TG, triacylglycerol, TAG, or triacylglyceride) is an ester derived from glycerol and three fatty acids. Triglycerides are the main constituents of body fat in humans and other animals, as well as vegetable fat. They are also present in the blood to enable the bidirectional transference of adipose fat and blood glucose from the liver, and are a major component of human skin oils. (Wikipedia) De novo biosynthesis of triglycerides is also known as the phosphatidic acid pathway, and it is mainly associated with the liver and adipose tissue. All membrane-localized enzymes are coloured dark green in the image. First, dihydroxyacetone phosphate (or glycerone phosphate) from glycolysis is used by the cytosolic enzyme glycerol-3-phosphate dehydrogenase [NAD(+)] to synthesize sn-glycerol 3-phosphate. Second, the mitochondrial outer membrane enzyme glycerol-3-phosphate acyltransferase esterifies an acyl-group to the sn-1 position of sn-glycerol 3-phosphate to form 1-acyl-sn-glycerol 3-phosphate (lysophosphatidic acid or LPA). The next three steps are localized to the endoplasmic reticulum membrane. The enzyme 1-acyl-sn-glycerol-3-phosphate acyltransferase converts LPA into phosphatidic acid (1,2-diacyl-sn-glycerol 3-phosphate) by esterifying an acyl-group to the sn-2 position of the glycerol backbone. Next, magnesium-dependent phosphatidate phosphatase catalyzes the conversion of phosphatidic acid into diacylglycerol. Last, the enzyme diacylglycerol O-acyltransferase synthesizes triacylglycerol from diacylglycerol and a fatty acyl-CoA.

## References
PMID 18238778, PMID 21873652, PMID 16214399, PMID 8944226, PMID 24549054, PMID 7772607, PMID 14702039, PMID 17974005

Pathway: De Novo Triacylglycerol Biosynthesis TG(18:1(9Z)/20:3(5Z,8Z,11Z)/22:4(7Z,10Z,13Z,16Z)) (SMP0022324, PW023199)